# Chloroalkane and chloroalkene degradation - Streptococcus pyogenes MGAS15252 (serotype M59)
KEGG pathway stg00625
Organism: Streptococcus pyogenes MGAS15252 (serotype M59) (Prokaryotes > Bacteria > Bacilli > Streptococcus)
Projected from a reference pathway through KEGG orthologs, so not all of it need apply to this organism.
Class: Metabolism > Xenobiotics biodegradation and metabolism

## Reactions
- trans-3-Chloro-2-propene-1-ol => trans-3-Chloroallyl aldehyde. trans-3-Chloro-2-propene-1-ol + NAD+ <=> trans-3-Chloroallyl aldehyde + NADH + H+ (R05233, EC 1.1.1.1). Catalysed by acetaldehyde dehydrogenase / alcohol dehydrogenase: adhE (MGAS15252_0060); alcohol dehydrogenase, propanol-preferring: adhP (MGAS15252_0061).
- cis-3-Chloro-2-propene-1-ol => cis-3-Chloroallyl aldehyde. cis-3-Chloro-2-propene-1-ol + NAD+ <=> cis-3-Chloroallyl aldehyde + NADH + H+ (R05234, EC 1.1.1.1). Catalysed by acetaldehyde dehydrogenase / alcohol dehydrogenase: adhE; alcohol dehydrogenase, propanol-preferring: adhP.
